bg11-EX_photon_e478.046-treatment_0h_30Context_Model (extrevaro/e-merlin): genome-scale metabolic model of an organism or community that the file does not name
File bg11-EX_photon_e478.046-treatment_0h_30Context_Model.xml in the GitHub repository extrevaro/e-merlin.

The model has 714 reactions, 795 metabolites and 655 genes. Metabolites by compartment: cytosol 680, periplasm 56, extracellular space 49, thylakoid lumen 10.
The model file names no subsystems; reactions are grouped by the subsystem or pathway that their identifiers have in BiGG, VMH, KEGG or MetaCyc, so a group may be only a fragment of its pathway.

Subsystems (reactions, genes):
- Cell Envelope Biosynthesis: 70, 33
- Cofactor and Prosthetic Group Biosynthesis: 69, 71
- Nucleotide Salvage Pathway: 39, 28
- Arginine and proline metabolism: 30, 25
- Fatty acid biosynthesis: 30, 9
- Glycerophospholipid metabolism: 25, 7
- Galactolipids metabolism: 23, 2
- Glycolysis / Gluconeogenesis: 22, 31
- Porphyrin and chlorophyll metabolism: 20, 19
- Exchange and demand reactions: 19, 0
- Purine and Pyrimidine Biosynthesis: 19, 19
- Tyrosine, Tryptophan, and Phenylalanine Metabolism: 19, 21
- Transport, Outer Membrane Porin: 18, 5
- Alternate Carbon Metabolism: 17, 20
- Valine, leucine, and isoleucine metabolism: 17, 13
- tRNA charging: 16, 19
- Inorganic Ion Transport and Metabolism: 14, 48
- Carotenoid biosynthesis: 13, 7
- Threonine and Lysine Metabolism: 12, 12
- Histidine metabolism: 11, 13
- Folate Metabolism: 11, 10
- Pentose phosphate pathway: 11, 12
- Sulfolipid Biosynthesis: 10, 2
- Transport, Inner Membrane: 9, 20
- Ubiquinone and other pterpenoids biosynthesis: 7, 5
- Oxidative Phosphorylation: 7, 18
- Citric Acid Cycle: 6, 7
- Photosynthesis: 6, 76
- Membrane Lipid Metabolism: 6, 9
- Nitrogen metabolism: 6, 6
- Transport: 6, 25
- Cysteine Metabolism: 5, 6
- Methionine Metabolism: 5, 3
- Glutamate metabolism: 5, 7
- Glycine and Serine Metabolism: 5, 5
- Lipopolysaccharide Biosynthesis / Recycling: 5, 5
- Alanine and Aspartate Metabolism: 4, 5
- Pyruvate metabolism: 4, 4
- Vitamins and Cofactor Biosynthesis: 4, 2
- Glyoxylate and dicarboxylate metabolism: 4, 7
- Riboflavin metabolism: 3, 3
- Amino Acid Metabolism: 3, 3
- Terpenoid backbone biosynthesis: 3, 2
- Glyoxylate Metabolism: 3, 6
- Fructose and mannose metabolism: 3, 5
- Starch and sucrose metabolism: 3, 3
- Anaplerotic Reactions: 3, 3
- Peptidoglycan biosynthesis: 3, 4
- Tyrosine metabolism: 2, 2
- Heme Degradation: 2, 3
- cyanophycin metabolism: 2, 2
- Pyrimidine metabolism: 2, 3
- Thiamine metabolism: 2, 3
- Methylglyoxal Metabolism: 2, 3
- NAD Metabolism: 2, 2
- Nucleotides: 2, 2
- Cofactor biosynthesis: Vitamin B12: 2, 4
- Gluconeogenesis: 2, 2
- Polyprenyl Metabolism: 2, 1
- Transport: Thylakoid Membrane: 2, 1
- Glycogen and sucrose metabolism: 2, 2
- Steroid biosynthesis: 2, 1
- beta-Alanine metabolism: 1, 1
- Tryptophan metabolism: 1, 1
- PHB byosynthesis: 1, 1
- ROS Detoxification: 1, 1
- Cofactor and Prosthetic Group Biosynthesis, Porphyrin and Chlorophyll Metabolism: 1, 2
- Nucleotide Metabolism: 1, 1
- IMP Biosynthesis: 1, 2
- Folate biosynthesis: 1, 1
- Glycerolipid metabolism: 1, 1
- Glutathione metabolism: 1, 2
- Cholesterol metabolism: 1, 1
- Butanoate metabolism: 1, 2
- Inositol phosphate metabolism: 1, 2
- TCA cycle: 1, 1
- Purine metabolism: 1, 1
- Tetrahydrobiopterin: 1, 1
- Carbon fixation: 1, 2
- Central Metabolism: 1, 2
- Sulfur Cysteine and methionine metabolism: 1, 1
- Terpenoid Biosynthesis: 1, 1
- UREA CYCLE: 1, 7
- Phylloquinone biosynthesis: 1, 1
- Intracellular source/sink: 1, 0
- Biomass and maintenance functions: 1, 0
- Calvin cycle/Pentose phosphate pathway: 1, 1
- Photorespiration/Glyoxylate Degredation: 1, 1
- Amino acid metabolism: Cysteine and Methionine metabolism: 1, 1
- Intracellular demand: 1, 0
- Phenylalanine metabolism: 1, 1
- Urea cycle/amino group metabolism: 1, 1
- Reactions with no subsystem: 1, 2
- Vitamin B6 metabolism: 1, 1
- Pyridoxine Metabolism: 1, 1

Biomass reaction Autotrophic Biomass Ecuation: 48.7499 H2O [cytosol] + 53.4862 ATP C10H12N5O13P3 [cytosol] + 0.000335 Nicotinamide adenine dinucleotide phosphate - reduced [cytosol] + 0.00011167 Nicotinamide adenine dinucleotide phosphate [cytosol] + 0.23149 L-Aspartate [cytosol] + 4.4667e-05 Nicotinamide adenine dinucleotide - reduced [cytosol] + 0.0017867 Nicotinamide adenine dinucleotide [cytosol] + 0.03327 Putrescine [cytosol] + 0.13259 GTP C10H12N5O14P3 [cytosol] + 0.000279 Acetyl-CoA [cytosol] + 0.0034222 Beta-Carotene [cytosol] + 3.1267e-05 Malonyl CoA C24H33N7O19P3S [cytosol] + 0.0029056 Zeaxanthin [cytosol] + 0.0025182 Echinenone [cytosol] + 0.27871 L-Glutamate [cytosol] + 0.000223 S-Adenosyl-L-methionine [cytosol] + 0.0001675 Coenzyme A [cytosol] + 0.090279 L-Methionine [cytosol] + 0.000223 10-Formyltetrahydrofolate [cytosol] + 0.00022333 Riboflavin C17H20N4O6 [cytosol] + 0.00022333 5,6,7,8-Tetrahydrofolate [cytosol] + 0.01136 Ammonium [cytosol] + 0.39075 L-Alanine [cytosol] + 0.25602 L-Glutamine [cytosol] + 0.021191 Chlorophyll a [cytosol] + 0.000223 Adenosylcobalamin [cytosol] + 0.0030293 Co2+ [cytosol] + 0.0015338 Digalactosyl-diacylglycerol(n-C16 1) [cytosol] + 7.8137e-05 1,2-Diacyl-3-beta-D-galactosyl-sn-glycerol (n-C18 0) [cytosol] + 0.0003552 Digalactosyl-diacylglycerol(n-C18 0) [cytosol] + 0.00072349 1,2-Diacyl-3-beta-D-galactosyl-sn-glycerol (n-C18 1) [cytosol] + 0.00046418 Digalactosyl-diacylglycerol(n-C18 1) [cytosol] + 0.00072349 1,2-Diacyl-3-beta-D-galactosyl-sn-glycerol (n-C18 1) [cytosol] + 0.13735 UTP C9H11N2O15P3 [cytosol] + 0.00046418 Digalactosyl-diacylglycerol(n-C18 1) [cytosol] + 0.1241 CTP C9H12N3O14P3 [cytosol] + 0.0096572 1,2-Diacyl-3-beta-D-galactosyl-sn-glycerol (n-C18 2) [cytosol] + 0.0053017 Digalactosyl-diacylglycerol(n-C18 2) [cytosol] + 0.014397 1,2-Diacyl-3-beta-D-galactosyl-sn-glycerol (n-C18 3) [cytosol] + 0.011532 Digalactosyl-diacylglycerol(n-C18 3) [cytosol] + 7.2349e-05 1,2-Diacyl-3-beta-D-galactosyl-sn-glycerol (n-C18 3) [cytosol] + 0.00015136 Digalactosyl-diacylglycerol(n-C18 3) [cytosol] + 0.00043409 1,2-Diacyl-3-beta-D-galactosyl-sn-glycerol (n-C18 4) [cytosol] + 0.000223 Chorismate [cytosol] + 0.00062563 Digalactosyl-diacylglycerol(n-C18 4) [cytosol] + 0.045834 L-Cysteine [cytosol] + 0.23195 L-Arginine [cytosol] + 0.1926 L-Lysine [cytosol] + 0.18658 L-Asparagine [cytosol] + 0.33982 Glycine [cytosol] + 0.0002233 5,10-Methylenetetrahydrofolate [cytosol] + 0.21031 Glycogen C6H10O5 [cytosol] + 0.024022 DCTP C9H12N3O13P3 [cytosol] + 0.030329 1,2-Diacyl-3-beta-D-galactosyl-sn-glycerol (n-C16) [cytosol] + 0.020767 Digalactosyl-diacylglycerol(n-C16) [cytosol] + 0.0017653 1,2-Diacyl-3-beta-D-galactosyl-sn-glycerol (n-C16 1) [cytosol] + 0.000223 Reduced glutathione [cytosol] + 0.0075733 Magnesium [cytosol] + 0.006816 Fe2+ [cytosol] + 0.00022333 Protoheme C34H30FeN4O4 [cytosol] + 0.000223 Heme O C49H56FeN4O5 [cytosol] + 0.0002233 Flavin adenine dinucleotide oxidized [cytosol] + 0.000223 Heme A C49H55FeN4O6 [cytosol] + 0.085649 L-Histidine [cytosol] + 0.024092 DGTP C10H12N5O13P3 [cytosol] + 0.026402 DTTP C10H13N2O14P3 [cytosol] + 0.026311 DATP C10H12N5O12P3 [cytosol] + 0.0016142 Gamma-Carotene [cytosol] + 0.28889 L-Isoleucine [cytosol] + 0.23611 L-Proline [cytosol] + 0.26713 L-Serine [cytosol] + 0.52501 L-Leucine [cytosol] + 0.025228 Peptidoglycan subunit of Synechocystis sp. PCC8603 [periplasm] + 0.025228 Lipid A Disaccharide [cytosol] + 5.353e-05 Undecaprenyl diphosphate [cytosol] + 0.0079965 Phosphatidylglycerol (dihexadecanoyl, n-C16:0) [cytosol] + 0.000223 5-Methyltetrahydrofolate [cytosol] + 0.00013632 Phosphatidylglycerol (dihexadec-9-enoyl, n-C16:1) [cytosol] + 0.00027416 Phosphatidylglycerol (dioctadecanoyl, n-C18:0) [cytosol] + 0.00051025 Phosphatidylglycerol (dioctadec-11-enoyl, n-C18:1) [cytosol] + 0.00051025 Phosphatidylglycerol (dioctadec-9-enoyl, n-C18 1) [cytosol] + 0.0051823 Phosphatidylglycerol (dioctadec-9-12-dienoyl, n-C18 2) [cytosol] + 1e-06 Phosphatidylglycerol (dioctadec-6-9-12-trienoyl, n-C18 3) [cytosol] + 0.0012947 Phosphatidylglycerol (dioctadec-9-12-15-trienoyl, n-C18 3) [cytosol] + 0.003787 Sulfate [cytosol] + 1e-06 Phosphatidylglycerol (dioctadec-6-9-12-15-tetraenoyl, n-C18 4) [cytosol] + 0.18473 L-Phenylalanine [cytosol] + 0.31019 L-Valine [cytosol] + 0.0067443 Spermidine [cytosol] + 0.0016444 Phylloquinone [cytosol] + 0.023887 Sulfoquinovosyldiacylglycerol (n-C16 0) [cytosol] + 0.0027596 Sulfoquinovosyldiacylglycerol (n-C16 1) [cytosol] + 0.00025246 Sulfoquinovosyldiacylglycerol (n-C18 3) [cytosol] + 0.00052434 Sulfoquinovosyldiacylglycerol (n-C18 0) [cytosol] + 0.0030684 Sulfoquinovosyldiacylglycerol (n-C18 1) [cytosol] + 0.0030684 Sulfoquinovosyldiacylglycerol (n-C18 1) [cytosol] + 0.0081564 Sulfoquinovosyldiacylglycerol (n-C18 2) [cytosol] + 0.00034956 Sulfoquinovosyldiacylglycerol (n-C18 3) [cytosol] + 1e-06 Sulfoquinovosyldiacylglycerol (n-C18 4) [cytosol] + 0.003787 Sodium [cytosol] + 9.8267e-05 Succinyl-CoA [cytosol] + 0.25278 L-Threonine [cytosol] + 0.13426 L-Tyrosine [cytosol] + 1.4478e-05 Gamma-Tocopherol [cytosol] + 0.00026324 Alpha-Tocopherol [cytosol] + 0.00022376 Delta-Tocopherol [cytosol] + 1.4478e-05 Beta-Tocopherol [cytosol] + 0.1692 Potassium [cytosol] + 0.071297 L-Tryptophan [cytosol] + 0.0030293 Molybdate [cytosol] + 0.006816 Iron (Fe3+) [cytosol] + 0.003029 Manganese [cytosol] + 0.003008 Copper [cytosol] + 0.003008 Zinc [cytosol] + 0.004512 Calcium [cytosol] => 53.35 ADP C10H12N5O10P2 [cytosol] + 53.35 H+ [cytosol] + 0.63107 Diphosphate [cytosol] + 53.3462 Phosphate [cytosol]